# Liver carboxylesterase 1 (gene CES1, UniProt P23141, HMDBP00497, locus 16q22.2); also called ACAT, Acyl-coenzyme A:cholesterol acyltransferase, Brain carboxylesterase hBr1, Cocaine carboxylesterase, Egasyn, HMSE, Monocyte/macrophage serine esterase, REH, Retinyl ester hydrolase, Serine esterase 1, TGH, Triacylglycerol hydrolase, Carboxylesterase 1, Methylumbelliferyl-acetate deacetylase 1, CE-1, hCE-1 (part 20 of 28)

Organism: Homo sapiens

## Associated metabolites
TG(18:2(9Z,12Z)/14:0/O-18:0); TG(18:2(9Z,12Z)/15:0/18:2(9Z,12Z)); TG(18:2(9Z,12Z)/15:0/18:3(6Z,9Z,12Z)); TG(18:2(9Z,12Z)/15:0/20:2n6); TG(18:2(9Z,12Z)/15:0/20:3n6); TG(18:2(9Z,12Z)/15:0/20:4(5Z,8Z,11Z,14Z)); TG(18:2(9Z,12Z)/15:0/22:2(13Z,16Z)); TG(18:2(9Z,12Z)/15:0/22:4(7Z,10Z,13Z,16Z)); TG(18:2(9Z,12Z)/15:0/22:5(4Z,7Z,10Z,13Z,16Z)); TG(18:2(9Z,12Z)/15:0/18:3(9Z,12Z,15Z)); TG(18:2(9Z,12Z)/15:0/18:4(6Z,9Z,12Z,15Z)); TG(18:2(9Z,12Z)/15:0/20:4(8Z,11Z,14Z,17Z)); TG(18:2(9Z,12Z)/15:0/20:5(5Z,8Z,11Z,14Z,17Z)); TG(18:2(9Z,12Z)/15:0/22:5(7Z,10Z,13Z,16Z,19Z)); TG(18:2(9Z,12Z)/15:0/22:6(4Z,7Z,10Z,13Z,16Z,19Z)); TG(18:2(9Z,12Z)/15:0/O-18:0); TG(18:2(9Z,12Z)/16:0/18:2(9Z,12Z)); TG(18:2(9Z,12Z)/16:0/18:3(6Z,9Z,12Z)); TG(18:2(9Z,12Z)/16:0/20:3n6); TG(18:2(9Z,12Z)/16:0/20:4(5Z,8Z,11Z,14Z)); TG(18:2(9Z,12Z)/16:0/22:2(13Z,16Z)); TG(18:2(9Z,12Z)/16:0/22:4(7Z,10Z,13Z,16Z)); TG(18:2(9Z,12Z)/16:0/22:5(4Z,7Z,10Z,13Z,16Z)); TG(18:2(9Z,12Z)/16:0/18:4(6Z,9Z,12Z,15Z)); TG(18:2(9Z,12Z)/16:0/20:4(8Z,11Z,14Z,17Z)); TG(18:2(9Z,12Z)/16:0/O-18:0); TG(18:2(9Z,12Z)/18:0/18:2(9Z,12Z)); TG(18:2(9Z,12Z)/18:0/18:3(6Z,9Z,12Z)); TG(18:2(9Z,12Z)/18:0/20:2n6); TG(18:2(9Z,12Z)/18:0/20:3n6); TG(18:2(9Z,12Z)/18:0/20:4(5Z,8Z,11Z,14Z)); TG(18:2(9Z,12Z)/18:0/22:2(13Z,16Z)); TG(18:2(9Z,12Z)/18:0/22:4(7Z,10Z,13Z,16Z)); TG(18:2(9Z,12Z)/18:0/22:5(4Z,7Z,10Z,13Z,16Z)); TG(18:2(9Z,12Z)/18:0/18:4(6Z,9Z,12Z,15Z)); TG(18:2(9Z,12Z)/18:0/20:4(8Z,11Z,14Z,17Z)); TG(18:2(9Z,12Z)/18:0/20:5(5Z,8Z,11Z,14Z,17Z)); TG(18:2(9Z,12Z)/18:0/22:5(7Z,10Z,13Z,16Z,19Z)); TG(18:2(9Z,12Z)/18:0/O-18:0); TG(18:2(9Z,12Z)/20:0/18:2(9Z,12Z)); TG(18:2(9Z,12Z)/20:0/18:3(6Z,9Z,12Z)); TG(18:2(9Z,12Z)/20:0/20:2n6); TG(18:2(9Z,12Z)/20:0/20:3n6); TG(18:2(9Z,12Z)/20:0/22:2(13Z,16Z)); TG(18:2(9Z,12Z)/20:0/22:4(7Z,10Z,13Z,16Z)); TG(18:2(9Z,12Z)/20:0/22:5(4Z,7Z,10Z,13Z,16Z)); TG(18:2(9Z,12Z)/20:0/18:3(9Z,12Z,15Z)); TG(18:2(9Z,12Z)/20:0/18:4(6Z,9Z,12Z,15Z)); TG(18:2(9Z,12Z)/20:0/20:4(8Z,11Z,14Z,17Z)); TG(18:2(9Z,12Z)/20:0/20:5(5Z,8Z,11Z,14Z,17Z)); TG(18:2(9Z,12Z)/20:0/22:5(7Z,10Z,13Z,16Z,19Z)); TG(18:2(9Z,12Z)/20:0/22:6(4Z,7Z,10Z,13Z,16Z,19Z)); TG(18:2(9Z,12Z)/20:0/O-18:0); TG(18:2(9Z,12Z)/22:0/18:2(9Z,12Z)); TG(18:2(9Z,12Z)/22:0/18:3(6Z,9Z,12Z)); TG(18:2(9Z,12Z)/22:0/20:2n6); TG(18:2(9Z,12Z)/22:0/20:3n6); TG(18:2(9Z,12Z)/22:0/20:4(5Z,8Z,11Z,14Z)); TG(18:2(9Z,12Z)/22:0/22:2(13Z,16Z)); TG(18:2(9Z,12Z)/22:0/22:4(7Z,10Z,13Z,16Z)); TG(18:2(9Z,12Z)/22:0/22:5(4Z,7Z,10Z,13Z,16Z)); TG(18:2(9Z,12Z)/22:0/18:3(9Z,12Z,15Z)); TG(18:2(9Z,12Z)/22:0/18:4(6Z,9Z,12Z,15Z)); TG(18:2(9Z,12Z)/22:0/20:4(8Z,11Z,14Z,17Z)); TG(18:2(9Z,12Z)/22:0/20:5(5Z,8Z,11Z,14Z,17Z)); TG(18:2(9Z,12Z)/22:0/22:5(7Z,10Z,13Z,16Z,19Z)); TG(18:2(9Z,12Z)/22:0/22:6(4Z,7Z,10Z,13Z,16Z,19Z)); TG(18:2(9Z,12Z)/22:0/O-18:0); TG(18:2(9Z,12Z)/24:0/18:2(9Z,12Z)); TG(18:2(9Z,12Z)/24:0/18:3(6Z,9Z,12Z)); TG(18:2(9Z,12Z)/24:0/20:2n6); TG(18:2(9Z,12Z)/24:0/20:3n6); TG(18:2(9Z,12Z)/24:0/20:4(5Z,8Z,11Z,14Z)); TG(18:2(9Z,12Z)/24:0/22:2(13Z,16Z)); TG(18:2(9Z,12Z)/24:0/22:4(7Z,10Z,13Z,16Z)); TG(18:2(9Z,12Z)/24:0/22:5(4Z,7Z,10Z,13Z,16Z)); TG(18:2(9Z,12Z)/24:0/18:3(9Z,12Z,15Z)); TG(18:2(9Z,12Z)/24:0/18:4(6Z,9Z,12Z,15Z)); TG(18:2(9Z,12Z)/24:0/20:4(8Z,11Z,14Z,17Z)); TG(18:2(9Z,12Z)/24:0/20:5(5Z,8Z,11Z,14Z,17Z)); TG(18:2(9Z,12Z)/24:0/22:5(7Z,10Z,13Z,16Z,19Z)); TG(18:2(9Z,12Z)/24:0/22:6(4Z,7Z,10Z,13Z,16Z,19Z)); TG(18:2(9Z,12Z)/24:0/O-18:0); TG(18:2(9Z,12Z)/14:1(9Z)/18:2(9Z,12Z)); TG(18:2(9Z,12Z)/14:1(9Z)/18:3(6Z,9Z,12Z)); TG(18:2(9Z,12Z)/14:1(9Z)/20:2n6); TG(18:2(9Z,12Z)/14:1(9Z)/20:3n6); TG(18:2(9Z,12Z)/14:1(9Z)/20:4(5Z,8Z,11Z,14Z)); TG(18:2(9Z,12Z)/14:1(9Z)/22:2(13Z,16Z)); TG(18:2(9Z,12Z)/14:1(9Z)/22:4(7Z,10Z,13Z,16Z)); TG(18:2(9Z,12Z)/14:1(9Z)/22:5(4Z,7Z,10Z,13Z,16Z)); TG(18:2(9Z,12Z)/14:1(9Z)/18:3(9Z,12Z,15Z)); TG(18:2(9Z,12Z)/14:1(9Z)/18:4(6Z,9Z,12Z,15Z)); TG(18:2(9Z,12Z)/14:1(9Z)/20:4(8Z,11Z,14Z,17Z)); TG(18:2(9Z,12Z)/14:1(9Z)/20:5(5Z,8Z,11Z,14Z,17Z)); TG(18:2(9Z,12Z)/14:1(9Z)/22:5(7Z,10Z,13Z,16Z,19Z)); TG(18:2(9Z,12Z)/14:1(9Z)/22:6(4Z,7Z,10Z,13Z,16Z,19Z)); TG(18:2(9Z,12Z)/14:1(9Z)/O-18:0); TG(18:2(9Z,12Z)/16:1(9Z)/18:2(9Z,12Z)); TG(18:2(9Z,12Z)/16:1(9Z)/18:3(6Z,9Z,12Z)); TG(18:2(9Z,12Z)/16:1(9Z)/20:2n6); TG(18:2(9Z,12Z)/16:1(9Z)/20:3n6); TG(18:2(9Z,12Z)/16:1(9Z)/20:4(5Z,8Z,11Z,14Z)); TG(18:2(9Z,12Z)/16:1(9Z)/22:2(13Z,16Z)); TG(18:2(9Z,12Z)/16:1(9Z)/22:4(7Z,10Z,13Z,16Z)); TG(18:2(9Z,12Z)/16:1(9Z)/22:5(4Z,7Z,10Z,13Z,16Z)); TG(18:2(9Z,12Z)/16:1(9Z)/18:3(9Z,12Z,15Z)); TG(18:2(9Z,12Z)/16:1(9Z)/18:4(6Z,9Z,12Z,15Z)); TG(18:2(9Z,12Z)/16:1(9Z)/20:4(8Z,11Z,14Z,17Z)); TG(18:2(9Z,12Z)/16:1(9Z)/20:5(5Z,8Z,11Z,14Z,17Z)); TG(18:2(9Z,12Z)/16:1(9Z)/22:5(7Z,10Z,13Z,16Z,19Z)); TG(18:2(9Z,12Z)/16:1(9Z)/22:6(4Z,7Z,10Z,13Z,16Z,19Z)); TG(18:2(9Z,12Z)/16:1(9Z)/O-18:0); TG(18:2(9Z,12Z)/18:1(11Z)/18:3(6Z,9Z,12Z)); TG(18:2(9Z,12Z)/18:1(11Z)/20:2n6); TG(18:2(9Z,12Z)/18:1(11Z)/20:3n6); TG(18:2(9Z,12Z)/18:1(11Z)/22:2(13Z,16Z)); TG(18:2(9Z,12Z)/18:1(11Z)/22:4(7Z,10Z,13Z,16Z)); TG(18:2(9Z,12Z)/18:1(11Z)/22:5(4Z,7Z,10Z,13Z,16Z)); TG(18:2(9Z,12Z)/18:1(11Z)/18:3(9Z,12Z,15Z)); TG(18:2(9Z,12Z)/18:1(11Z)/18:4(6Z,9Z,12Z,15Z)); TG(18:2(9Z,12Z)/18:1(11Z)/20:4(8Z,11Z,14Z,17Z)); TG(18:2(9Z,12Z)/18:1(11Z)/20:5(5Z,8Z,11Z,14Z,17Z)); TG(18:2(9Z,12Z)/18:1(11Z)/22:5(7Z,10Z,13Z,16Z,19Z)); TG(18:2(9Z,12Z)/18:1(11Z)/22:6(4Z,7Z,10Z,13Z,16Z,19Z)); TG(18:2(9Z,12Z)/18:1(11Z)/O-18:0); TG(18:2(9Z,12Z)/18:1(9Z)/18:2(9Z,12Z)); TG(18:2(9Z,12Z)/18:1(9Z)/20:4(5Z,8Z,11Z,14Z)); TG(18:2(9Z,12Z)/18:1(9Z)/22:2(13Z,16Z)); TG(18:2(9Z,12Z)/18:1(9Z)/22:5(4Z,7Z,10Z,13Z,16Z)); TG(18:2(9Z,12Z)/18:1(9Z)/18:4(6Z,9Z,12Z,15Z)); TG(18:2(9Z,12Z)/18:1(9Z)/20:4(8Z,11Z,14Z,17Z)); TG(18:2(9Z,12Z)/18:1(9Z)/O-18:0); TG(18:2(9Z,12Z)/20:1(11Z)/18:2(9Z,12Z)); TG(18:2(9Z,12Z)/20:1(11Z)/18:3(6Z,9Z,12Z)); TG(18:2(9Z,12Z)/20:1(11Z)/20:2n6); TG(18:2(9Z,12Z)/20:1(11Z)/20:3n6); TG(18:2(9Z,12Z)/20:1(11Z)/22:2(13Z,16Z)); TG(18:2(9Z,12Z)/20:1(11Z)/22:4(7Z,10Z,13Z,16Z)); TG(18:2(9Z,12Z)/20:1(11Z)/22:5(4Z,7Z,10Z,13Z,16Z)); TG(18:2(9Z,12Z)/20:1(11Z)/18:3(9Z,12Z,15Z)); TG(18:2(9Z,12Z)/20:1(11Z)/18:4(6Z,9Z,12Z,15Z)); TG(18:2(9Z,12Z)/20:1(11Z)/20:4(8Z,11Z,14Z,17Z)); TG(18:2(9Z,12Z)/20:1(11Z)/20:5(5Z,8Z,11Z,14Z,17Z)); TG(18:2(9Z,12Z)/20:1(11Z)/22:5(7Z,10Z,13Z,16Z,19Z)); TG(18:2(9Z,12Z)/20:1(11Z)/22:6(4Z,7Z,10Z,13Z,16Z,19Z)); TG(18:2(9Z,12Z)/20:1(11Z)/O-18:0); TG(18:2(9Z,12Z)/20:3(5Z,8Z,11Z)/18:2(9Z,12Z)); TG(18:2(9Z,12Z)/20:3(5Z,8Z,11Z)/18:3(6Z,9Z,12Z)); TG(18:2(9Z,12Z)/20:3(5Z,8Z,11Z)/20:2n6); TG(18:2(9Z,12Z)/20:3(5Z,8Z,11Z)/20:3n6); TG(18:2(9Z,12Z)/20:3(5Z,8Z,11Z)/20:4(5Z,8Z,11Z,14Z)); TG(18:2(9Z,12Z)/20:3(5Z,8Z,11Z)/22:2(13Z,16Z)); TG(18:2(9Z,12Z)/20:3(5Z,8Z,11Z)/22:4(7Z,10Z,13Z,16Z)); TG(18:2(9Z,12Z)/20:3(5Z,8Z,11Z)/22:5(4Z,7Z,10Z,13Z,16Z)); TG(18:2(9Z,12Z)/20:3(5Z,8Z,11Z)/18:3(9Z,12Z,15Z)); TG(18:2(9Z,12Z)/20:3(5Z,8Z,11Z)/18:4(6Z,9Z,12Z,15Z)); TG(18:2(9Z,12Z)/20:3(5Z,8Z,11Z)/20:4(8Z,11Z,14Z,17Z)); TG(18:2(9Z,12Z)/20:3(5Z,8Z,11Z)/20:5(5Z,8Z,11Z,14Z,17Z)); TG(18:2(9Z,12Z)/20:3(5Z,8Z,11Z)/22:5(7Z,10Z,13Z,16Z,19Z)); TG(18:2(9Z,12Z)/20:3(5Z,8Z,11Z)/22:6(4Z,7Z,10Z,13Z,16Z,19Z)); TG(18:2(9Z,12Z)/20:3(5Z,8Z,11Z)/O-18:0); TG(18:2(9Z,12Z)/22:1(13Z)/18:2(9Z,12Z)); TG(18:2(9Z,12Z)/22:1(13Z)/18:3(6Z,9Z,12Z)); TG(18:2(9Z,12Z)/22:1(13Z)/20:2n6); TG(18:2(9Z,12Z)/22:1(13Z)/20:3n6); TG(18:2(9Z,12Z)/22:1(13Z)/20:4(5Z,8Z,11Z,14Z)); TG(18:2(9Z,12Z)/22:1(13Z)/22:2(13Z,16Z)); TG(18:2(9Z,12Z)/22:1(13Z)/22:4(7Z,10Z,13Z,16Z)); TG(18:2(9Z,12Z)/22:1(13Z)/22:5(4Z,7Z,10Z,13Z,16Z)); TG(18:2(9Z,12Z)/22:1(13Z)/18:3(9Z,12Z,15Z)); TG(18:2(9Z,12Z)/22:1(13Z)/18:4(6Z,9Z,12Z,15Z)); TG(18:2(9Z,12Z)/22:1(13Z)/20:4(8Z,11Z,14Z,17Z)); TG(18:2(9Z,12Z)/22:1(13Z)/20:5(5Z,8Z,11Z,14Z,17Z)); TG(18:2(9Z,12Z)/22:1(13Z)/22:5(7Z,10Z,13Z,16Z,19Z)); TG(18:2(9Z,12Z)/22:1(13Z)/22:6(4Z,7Z,10Z,13Z,16Z,19Z)); TG(18:2(9Z,12Z)/22:1(13Z)/O-18:0); TG(18:2(9Z,12Z)/24:1(15Z)/18:2(9Z,12Z)); TG(18:2(9Z,12Z)/24:1(15Z)/18:3(6Z,9Z,12Z)); TG(18:2(9Z,12Z)/24:1(15Z)/20:2n6); TG(18:2(9Z,12Z)/24:1(15Z)/20:3n6); TG(18:2(9Z,12Z)/24:1(15Z)/20:4(5Z,8Z,11Z,14Z)); TG(18:2(9Z,12Z)/24:1(15Z)/22:2(13Z,16Z)); TG(18:2(9Z,12Z)/24:1(15Z)/22:4(7Z,10Z,13Z,16Z)); TG(18:2(9Z,12Z)/24:1(15Z)/22:5(4Z,7Z,10Z,13Z,16Z)); TG(18:2(9Z,12Z)/24:1(15Z)/18:3(9Z,12Z,15Z)); TG(18:2(9Z,12Z)/24:1(15Z)/18:4(6Z,9Z,12Z,15Z)); TG(18:2(9Z,12Z)/24:1(15Z)/20:4(8Z,11Z,14Z,17Z)); TG(18:2(9Z,12Z)/24:1(15Z)/20:5(5Z,8Z,11Z,14Z,17Z)); TG(18:2(9Z,12Z)/24:1(15Z)/22:5(7Z,10Z,13Z,16Z,19Z)); TG(18:2(9Z,12Z)/24:1(15Z)/22:6(4Z,7Z,10Z,13Z,16Z,19Z)); TG(18:2(9Z,12Z)/24:1(15Z)/O-18:0); TG(18:2(9Z,12Z)/18:2(9Z,12Z)/22:2(13Z,16Z)); TG(18:2(9Z,12Z)/18:2(9Z,12Z)/22:5(4Z,7Z,10Z,13Z,16Z)); TG(18:2(9Z,12Z)/18:2(9Z,12Z)/18:4(6Z,9Z,12Z,15Z)); TG(18:2(9Z,12Z)/18:2(9Z,12Z)/20:4(8Z,11Z,14Z,17Z)); TG(18:2(9Z,12Z)/18:2(9Z,12Z)/O-18:0); TG(18:2(9Z,12Z)/18:3(6Z,9Z,12Z)/18:2(9Z,12Z)); TG(18:2(9Z,12Z)/18:3(6Z,9Z,12Z)/18:3(6Z,9Z,12Z)); TG(18:2(9Z,12Z)/18:3(6Z,9Z,12Z)/20:2n6); TG(18:2(9Z,12Z)/18:3(6Z,9Z,12Z)/20:3n6); TG(18:2(9Z,12Z)/18:3(6Z,9Z,12Z)/20:4(5Z,8Z,11Z,14Z)); TG(18:2(9Z,12Z)/18:3(6Z,9Z,12Z)/22:2(13Z,16Z)); TG(18:2(9Z,12Z)/18:3(6Z,9Z,12Z)/22:4(7Z,10Z,13Z,16Z)); TG(18:2(9Z,12Z)/18:3(6Z,9Z,12Z)/22:5(4Z,7Z,10Z,13Z,16Z)); TG(18:2(9Z,12Z)/18:3(6Z,9Z,12Z)/18:3(9Z,12Z,15Z)); TG(18:2(9Z,12Z)/18:3(6Z,9Z,12Z)/18:4(6Z,9Z,12Z,15Z)); TG(18:2(9Z,12Z)/18:3(6Z,9Z,12Z)/20:4(8Z,11Z,14Z,17Z)); TG(18:2(9Z,12Z)/18:3(6Z,9Z,12Z)/20:5(5Z,8Z,11Z,14Z,17Z)); TG(18:2(9Z,12Z)/18:3(6Z,9Z,12Z)/22:5(7Z,10Z,13Z,16Z,19Z)); TG(18:2(9Z,12Z)/18:3(6Z,9Z,12Z)/22:6(4Z,7Z,10Z,13Z,16Z,19Z)); TG(18:2(9Z,12Z)/18:3(6Z,9Z,12Z)/O-18:0); TG(18:2(9Z,12Z)/20:2n6/18:2(9Z,12Z)); TG(18:2(9Z,12Z)/20:2n6/18:3(6Z,9Z,12Z)); TG(18:2(9Z,12Z)/20:2n6/20:2n6); TG(18:2(9Z,12Z)/20:2n6/20:3n6); TG(18:2(9Z,12Z)/20:2n6/20:4(5Z,8Z,11Z,14Z)); TG(18:2(9Z,12Z)/20:2n6/22:2(13Z,16Z)); TG(18:2(9Z,12Z)/20:2n6/22:4(7Z,10Z,13Z,16Z)); TG(18:2(9Z,12Z)/20:2n6/22:5(4Z,7Z,10Z,13Z,16Z)); TG(18:2(9Z,12Z)/20:2n6/18:3(9Z,12Z,15Z)); TG(18:2(9Z,12Z)/20:2n6/18:4(6Z,9Z,12Z,15Z)); TG(18:2(9Z,12Z)/20:2n6/20:4(8Z,11Z,14Z,17Z)); TG(18:2(9Z,12Z)/20:2n6/20:5(5Z,8Z,11Z,14Z,17Z)); TG(18:2(9Z,12Z)/20:2n6/22:5(7Z,10Z,13Z,16Z,19Z)); TG(18:2(9Z,12Z)/20:2n6/22:6(4Z,7Z,10Z,13Z,16Z,19Z)); TG(18:2(9Z,12Z)/20:2n6/O-18:0); TG(18:2(9Z,12Z)/20:3n6/18:2(9Z,12Z)); TG(18:2(9Z,12Z)/20:3n6/18:3(6Z,9Z,12Z)); TG(18:2(9Z,12Z)/20:3n6/20:2n6); TG(18:2(9Z,12Z)/20:3n6/20:3n6); TG(18:2(9Z,12Z)/20:3n6/20:4(5Z,8Z,11Z,14Z)); TG(18:2(9Z,12Z)/20:3n6/22:2(13Z,16Z)); TG(18:2(9Z,12Z)/20:3n6/22:4(7Z,10Z,13Z,16Z)); TG(18:2(9Z,12Z)/20:3n6/22:5(4Z,7Z,10Z,13Z,16Z)); TG(18:2(9Z,12Z)/20:3n6/18:3(9Z,12Z,15Z)); TG(18:2(9Z,12Z)/20:3n6/18:4(6Z,9Z,12Z,15Z)); TG(18:2(9Z,12Z)/20:3n6/20:4(8Z,11Z,14Z,17Z)); TG(18:2(9Z,12Z)/20:3n6/20:5(5Z,8Z,11Z,14Z,17Z)); TG(18:2(9Z,12Z)/20:3n6/22:5(7Z,10Z,13Z,16Z,19Z)); TG(18:2(9Z,12Z)/20:3n6/22:6(4Z,7Z,10Z,13Z,16Z,19Z)); TG(18:2(9Z,12Z)/20:3n6/O-18:0); TG(18:2(9Z,12Z)/20:4(5Z,8Z,11Z,14Z)/18:2(9Z,12Z)); TG(18:2(9Z,12Z)/20:4(5Z,8Z,11Z,14Z)/18:3(6Z,9Z,12Z)); TG(18:2(9Z,12Z)/20:4(5Z,8Z,11Z,14Z)/20:2n6); TG(18:2(9Z,12Z)/20:4(5Z,8Z,11Z,14Z)/20:3n6); TG(18:2(9Z,12Z)/20:4(5Z,8Z,11Z,14Z)/22:2(13Z,16Z)); TG(18:2(9Z,12Z)/20:4(5Z,8Z,11Z,14Z)/22:4(7Z,10Z,13Z,16Z)); TG(18:2(9Z,12Z)/20:4(5Z,8Z,11Z,14Z)/22:5(4Z,7Z,10Z,13Z,16Z)); TG(18:2(9Z,12Z)/20:4(5Z,8Z,11Z,14Z)/18:3(9Z,12Z,15Z)); TG(18:2(9Z,12Z)/20:4(5Z,8Z,11Z,14Z)/18:4(6Z,9Z,12Z,15Z)); TG(18:2(9Z,12Z)/20:4(5Z,8Z,11Z,14Z)/20:4(8Z,11Z,14Z,17Z)); TG(18:2(9Z,12Z)/20:4(5Z,8Z,11Z,14Z)/20:5(5Z,8Z,11Z,14Z,17Z)); TG(18:2(9Z,12Z)/20:4(5Z,8Z,11Z,14Z)/22:5(7Z,10Z,13Z,16Z,19Z)); TG(18:2(9Z,12Z)/20:4(5Z,8Z,11Z,14Z)/22:6(4Z,7Z,10Z,13Z,16Z,19Z)); TG(18:2(9Z,12Z)/20:4(5Z,8Z,11Z,14Z)/O-18:0); TG(18:2(9Z,12Z)/22:2(13Z,16Z)/18:2(9Z,12Z)); TG(18:2(9Z,12Z)/22:2(13Z,16Z)/18:3(6Z,9Z,12Z)); TG(18:2(9Z,12Z)/22:2(13Z,16Z)/20:2n6); TG(18:2(9Z,12Z)/22:2(13Z,16Z)/20:3n6); TG(18:2(9Z,12Z)/22:2(13Z,16Z)/20:4(5Z,8Z,11Z,14Z)); TG(18:2(9Z,12Z)/22:2(13Z,16Z)/22:2(13Z,16Z)); TG(18:2(9Z,12Z)/22:2(13Z,16Z)/22:4(7Z,10Z,13Z,16Z)); TG(18:2(9Z,12Z)/22:2(13Z,16Z)/22:5(4Z,7Z,10Z,13Z,16Z)); TG(18:2(9Z,12Z)/22:2(13Z,16Z)/18:3(9Z,12Z,15Z)); TG(18:2(9Z,12Z)/22:2(13Z,16Z)/18:4(6Z,9Z,12Z,15Z)); TG(18:2(9Z,12Z)/22:2(13Z,16Z)/20:4(8Z,11Z,14Z,17Z)); TG(18:2(9Z,12Z)/22:2(13Z,16Z)/20:5(5Z,8Z,11Z,14Z,17Z)); TG(18:2(9Z,12Z)/22:2(13Z,16Z)/22:5(7Z,10Z,13Z,16Z,19Z)); TG(18:2(9Z,12Z)/22:2(13Z,16Z)/22:6(4Z,7Z,10Z,13Z,16Z,19Z)); TG(18:2(9Z,12Z)/22:2(13Z,16Z)/O-18:0); TG(18:2(9Z,12Z)/22:4(7Z,10Z,13Z,16Z)/18:2(9Z,12Z)); TG(18:2(9Z,12Z)/22:4(7Z,10Z,13Z,16Z)/18:3(6Z,9Z,12Z)); TG(18:2(9Z,12Z)/22:4(7Z,10Z,13Z,16Z)/20:2n6); TG(18:2(9Z,12Z)/22:4(7Z,10Z,13Z,16Z)/20:3n6); TG(18:2(9Z,12Z)/22:4(7Z,10Z,13Z,16Z)/20:4(5Z,8Z,11Z,14Z)); TG(18:2(9Z,12Z)/22:4(7Z,10Z,13Z,16Z)/22:2(13Z,16Z)); TG(18:2(9Z,12Z)/22:4(7Z,10Z,13Z,16Z)/22:4(7Z,10Z,13Z,16Z)); TG(18:2(9Z,12Z)/22:4(7Z,10Z,13Z,16Z)/22:5(4Z,7Z,10Z,13Z,16Z)); TG(18:2(9Z,12Z)/22:4(7Z,10Z,13Z,16Z)/18:3(9Z,12Z,15Z)); TG(18:2(9Z,12Z)/22:4(7Z,10Z,13Z,16Z)/18:4(6Z,9Z,12Z,15Z)); TG(18:2(9Z,12Z)/22:4(7Z,10Z,13Z,16Z)/20:4(8Z,11Z,14Z,17Z)); TG(18:2(9Z,12Z)/22:4(7Z,10Z,13Z,16Z)/20:5(5Z,8Z,11Z,14Z,17Z)); TG(18:2(9Z,12Z)/22:4(7Z,10Z,13Z,16Z)/22:5(7Z,10Z,13Z,16Z,19Z)); TG(18:2(9Z,12Z)/22:4(7Z,10Z,13Z,16Z)/22:6(4Z,7Z,10Z,13Z,16Z,19Z)); TG(18:2(9Z,12Z)/22:4(7Z,10Z,13Z,16Z)/O-18:0); TG(18:2(9Z,12Z)/22:5(4Z,7Z,10Z,13Z,16Z)/18:2(9Z,12Z)); TG(18:2(9Z,12Z)/22:5(4Z,7Z,10Z,13Z,16Z)/18:3(6Z,9Z,12Z)); TG(18:2(9Z,12Z)/22:5(4Z,7Z,10Z,13Z,16Z)/20:2n6); TG(18:2(9Z,12Z)/22:5(4Z,7Z,10Z,13Z,16Z)/20:3n6); TG(18:2(9Z,12Z)/22:5(4Z,7Z,10Z,13Z,16Z)/20:4(5Z,8Z,11Z,14Z)); TG(18:2(9Z,12Z)/22:5(4Z,7Z,10Z,13Z,16Z)/22:2(13Z,16Z)); TG(18:2(9Z,12Z)/22:5(4Z,7Z,10Z,13Z,16Z)/22:4(7Z,10Z,13Z,16Z)); TG(18:2(9Z,12Z)/22:5(4Z,7Z,10Z,13Z,16Z)/22:5(4Z,7Z,10Z,13Z,16Z)); TG(18:2(9Z,12Z)/22:5(4Z,7Z,10Z,13Z,16Z)/18:3(9Z,12Z,15Z)); TG(18:2(9Z,12Z)/22:5(4Z,7Z,10Z,13Z,16Z)/18:4(6Z,9Z,12Z,15Z)); TG(18:2(9Z,12Z)/22:5(4Z,7Z,10Z,13Z,16Z)/20:4(8Z,11Z,14Z,17Z)); TG(18:2(9Z,12Z)/22:5(4Z,7Z,10Z,13Z,16Z)/20:5(5Z,8Z,11Z,14Z,17Z)); TG(18:2(9Z,12Z)/22:5(4Z,7Z,10Z,13Z,16Z)/22:5(7Z,10Z,13Z,16Z,19Z)); TG(18:2(9Z,12Z)/22:5(4Z,7Z,10Z,13Z,16Z)/22:6(4Z,7Z,10Z,13Z,16Z,19Z)); TG(18:2(9Z,12Z)/22:5(4Z,7Z,10Z,13Z,16Z)/O-18:0); TG(18:2(9Z,12Z)/18:3(9Z,12Z,15Z)/18:2(9Z,12Z)); TG(18:2(9Z,12Z)/18:3(9Z,12Z,15Z)/18:3(6Z,9Z,12Z)); TG(18:2(9Z,12Z)/18:3(9Z,12Z,15Z)/20:2n6); TG(18:2(9Z,12Z)/18:3(9Z,12Z,15Z)/20:3n6); TG(18:2(9Z,12Z)/18:3(9Z,12Z,15Z)/20:4(5Z,8Z,11Z,14Z)); TG(18:2(9Z,12Z)/18:3(9Z,12Z,15Z)/22:2(13Z,16Z)); TG(18:2(9Z,12Z)/18:3(9Z,12Z,15Z)/22:4(7Z,10Z,13Z,16Z)); TG(18:2(9Z,12Z)/18:3(9Z,12Z,15Z)/22:5(4Z,7Z,10Z,13Z,16Z)); TG(18:2(9Z,12Z)/18:3(9Z,12Z,15Z)/18:3(9Z,12Z,15Z)); TG(18:2(9Z,12Z)/18:3(9Z,12Z,15Z)/18:4(6Z,9Z,12Z,15Z)); TG(18:2(9Z,12Z)/18:3(9Z,12Z,15Z)/20:4(8Z,11Z,14Z,17Z)); TG(18:2(9Z,12Z)/18:3(9Z,12Z,15Z)/20:5(5Z,8Z,11Z,14Z,17Z)); TG(18:2(9Z,12Z)/18:3(9Z,12Z,15Z)/22:5(7Z,10Z,13Z,16Z,19Z)); TG(18:2(9Z,12Z)/18:3(9Z,12Z,15Z)/22:6(4Z,7Z,10Z,13Z,16Z,19Z)); TG(18:2(9Z,12Z)/18:3(9Z,12Z,15Z)/O-18:0); TG(18:2(9Z,12Z)/18:4(6Z,9Z,12Z,15Z)/18:2(9Z,12Z)); TG(18:2(9Z,12Z)/18:4(6Z,9Z,12Z,15Z)/18:3(6Z,9Z,12Z)); TG(18:2(9Z,12Z)/18:4(6Z,9Z,12Z,15Z)/20:2n6); TG(18:2(9Z,12Z)/18:4(6Z,9Z,12Z,15Z)/20:3n6); TG(18:2(9Z,12Z)/18:4(6Z,9Z,12Z,15Z)/20:4(5Z,8Z,11Z,14Z)); TG(18:2(9Z,12Z)/18:4(6Z,9Z,12Z,15Z)/22:2(13Z,16Z)); TG(18:2(9Z,12Z)/18:4(6Z,9Z,12Z,15Z)/22:4(7Z,10Z,13Z,16Z)); TG(18:2(9Z,12Z)/18:4(6Z,9Z,12Z,15Z)/22:5(4Z,7Z,10Z,13Z,16Z)); TG(18:2(9Z,12Z)/18:4(6Z,9Z,12Z,15Z)/18:3(9Z,12Z,15Z)); TG(18:2(9Z,12Z)/18:4(6Z,9Z,12Z,15Z)/18:4(6Z,9Z,12Z,15Z)); TG(18:2(9Z,12Z)/18:4(6Z,9Z,12Z,15Z)/20:4(8Z,11Z,14Z,17Z)); TG(18:2(9Z,12Z)/18:4(6Z,9Z,12Z,15Z)/20:5(5Z,8Z,11Z,14Z,17Z)); TG(18:2(9Z,12Z)/18:4(6Z,9Z,12Z,15Z)/22:5(7Z,10Z,13Z,16Z,19Z)); TG(18:2(9Z,12Z)/18:4(6Z,9Z,12Z,15Z)/22:6(4Z,7Z,10Z,13Z,16Z,19Z)); TG(18:2(9Z,12Z)/18:4(6Z,9Z,12Z,15Z)/O-18:0); TG(18:2(9Z,12Z)/20:4(8Z,11Z,14Z,17Z)/18:2(9Z,12Z)); TG(18:2(9Z,12Z)/20:4(8Z,11Z,14Z,17Z)/18:3(6Z,9Z,12Z)); TG(18:2(9Z,12Z)/20:4(8Z,11Z,14Z,17Z)/20:2n6); TG(18:2(9Z,12Z)/20:4(8Z,11Z,14Z,17Z)/20:3n6); TG(18:2(9Z,12Z)/20:4(8Z,11Z,14Z,17Z)/20:4(5Z,8Z,11Z,14Z)); TG(18:2(9Z,12Z)/20:4(8Z,11Z,14Z,17Z)/22:2(13Z,16Z)); TG(18:2(9Z,12Z)/20:4(8Z,11Z,14Z,17Z)/22:4(7Z,10Z,13Z,16Z)); TG(18:2(9Z,12Z)/20:4(8Z,11Z,14Z,17Z)/22:5(4Z,7Z,10Z,13Z,16Z)); TG(18:2(9Z,12Z)/20:4(8Z,11Z,14Z,17Z)/18:3(9Z,12Z,15Z)); TG(18:2(9Z,12Z)/20:4(8Z,11Z,14Z,17Z)/18:4(6Z,9Z,12Z,15Z)); TG(18:2(9Z,12Z)/20:4(8Z,11Z,14Z,17Z)/20:4(8Z,11Z,14Z,17Z)); TG(18:2(9Z,12Z)/20:4(8Z,11Z,14Z,17Z)/20:5(5Z,8Z,11Z,14Z,17Z)); TG(18:2(9Z,12Z)/20:4(8Z,11Z,14Z,17Z)/22:5(7Z,10Z,13Z,16Z,19Z)); TG(18:2(9Z,12Z)/20:4(8Z,11Z,14Z,17Z)/22:6(4Z,7Z,10Z,13Z,16Z,19Z)); TG(18:2(9Z,12Z)/20:4(8Z,11Z,14Z,17Z)/O-18:0); TG(18:2(9Z,12Z)/20:5(5Z,8Z,11Z,14Z,17Z)/18:2(9Z,12Z)); TG(18:2(9Z,12Z)/20:5(5Z,8Z,11Z,14Z,17Z)/18:3(6Z,9Z,12Z)); TG(18:2(9Z,12Z)/20:5(5Z,8Z,11Z,14Z,17Z)/20:2n6); TG(18:2(9Z,12Z)/20:5(5Z,8Z,11Z,14Z,17Z)/20:3n6); TG(18:2(9Z,12Z)/20:5(5Z,8Z,11Z,14Z,17Z)/20:4(5Z,8Z,11Z,14Z)); TG(18:2(9Z,12Z)/20:5(5Z,8Z,11Z,14Z,17Z)/22:2(13Z,16Z)); TG(18:2(9Z,12Z)/20:5(5Z,8Z,11Z,14Z,17Z)/22:4(7Z,10Z,13Z,16Z)); TG(18:2(9Z,12Z)/20:5(5Z,8Z,11Z,14Z,17Z)/22:5(4Z,7Z,10Z,13Z,16Z)); TG(18:2(9Z,12Z)/20:5(5Z,8Z,11Z,14Z,17Z)/18:3(9Z,12Z,15Z)); TG(18:2(9Z,12Z)/20:5(5Z,8Z,11Z,14Z,17Z)/18:4(6Z,9Z,12Z,15Z)); TG(18:2(9Z,12Z)/20:5(5Z,8Z,11Z,14Z,17Z)/20:4(8Z,11Z,14Z,17Z)); TG(18:2(9Z,12Z)/20:5(5Z,8Z,11Z,14Z,17Z)/20:5(5Z,8Z,11Z,14Z,17Z)); TG(18:2(9Z,12Z)/20:5(5Z,8Z,11Z,14Z,17Z)/22:5(7Z,10Z,13Z,16Z,19Z)); TG(18:2(9Z,12Z)/20:5(5Z,8Z,11Z,14Z,17Z)/22:6(4Z,7Z,10Z,13Z,16Z,19Z)); TG(18:2(9Z,12Z)/20:5(5Z,8Z,11Z,14Z,17Z)/O-18:0); TG(18:2(9Z,12Z)/22:5(7Z,10Z,13Z,16Z,19Z)/18:2(9Z,12Z)); TG(18:2(9Z,12Z)/22:5(7Z,10Z,13Z,16Z,19Z)/18:3(6Z,9Z,12Z)); TG(18:2(9Z,12Z)/22:5(7Z,10Z,13Z,16Z,19Z)/20:2n6); TG(18:2(9Z,12Z)/22:5(7Z,10Z,13Z,16Z,19Z)/20:3n6); TG(18:2(9Z,12Z)/22:5(7Z,10Z,13Z,16Z,19Z)/20:4(5Z,8Z,11Z,14Z)); TG(18:2(9Z,12Z)/22:5(7Z,10Z,13Z,16Z,19Z)/22:2(13Z,16Z)); TG(18:2(9Z,12Z)/22:5(7Z,10Z,13Z,16Z,19Z)/22:4(7Z,10Z,13Z,16Z)); TG(18:2(9Z,12Z)/22:5(7Z,10Z,13Z,16Z,19Z)/22:5(4Z,7Z,10Z,13Z,16Z)); TG(18:2(9Z,12Z)/22:5(7Z,10Z,13Z,16Z,19Z)/18:3(9Z,12Z,15Z)); TG(18:2(9Z,12Z)/22:5(7Z,10Z,13Z,16Z,19Z)/18:4(6Z,9Z,12Z,15Z)); TG(18:2(9Z,12Z)/22:5(7Z,10Z,13Z,16Z,19Z)/20:4(8Z,11Z,14Z,17Z)); TG(18:2(9Z,12Z)/22:5(7Z,10Z,13Z,16Z,19Z)/20:5(5Z,8Z,11Z,14Z,17Z)); TG(18:2(9Z,12Z)/22:5(7Z,10Z,13Z,16Z,19Z)/22:5(7Z,10Z,13Z,16Z,19Z)); TG(18:2(9Z,12Z)/22:5(7Z,10Z,13Z,16Z,19Z)/22:6(4Z,7Z,10Z,13Z,16Z,19Z)); TG(18:2(9Z,12Z)/22:5(7Z,10Z,13Z,16Z,19Z)/O-18:0); TG(18:2(9Z,12Z)/22:6(4Z,7Z,10Z,13Z,16Z,19Z)/18:2(9Z,12Z)); TG(18:2(9Z,12Z)/22:6(4Z,7Z,10Z,13Z,16Z,19Z)/18:3(6Z,9Z,12Z)); TG(18:2(9Z,12Z)/22:6(4Z,7Z,10Z,13Z,16Z,19Z)/20:2n6); TG(18:2(9Z,12Z)/22:6(4Z,7Z,10Z,13Z,16Z,19Z)/20:3n6); TG(18:2(9Z,12Z)/22:6(4Z,7Z,10Z,13Z,16Z,19Z)/20:4(5Z,8Z,11Z,14Z)); TG(18:2(9Z,12Z)/22:6(4Z,7Z,10Z,13Z,16Z,19Z)/22:2(13Z,16Z)); TG(18:2(9Z,12Z)/22:6(4Z,7Z,10Z,13Z,16Z,19Z)/22:4(7Z,10Z,13Z,16Z)); TG(18:2(9Z,12Z)/22:6(4Z,7Z,10Z,13Z,16Z,19Z)/22:5(4Z,7Z,10Z,13Z,16Z)); TG(18:2(9Z,12Z)/22:6(4Z,7Z,10Z,13Z,16Z,19Z)/18:3(9Z,12Z,15Z)); TG(18:2(9Z,12Z)/22:6(4Z,7Z,10Z,13Z,16Z,19Z)/18:4(6Z,9Z,12Z,15Z)); TG(18:2(9Z,12Z)/22:6(4Z,7Z,10Z,13Z,16Z,19Z)/20:4(8Z,11Z,14Z,17Z)); TG(18:2(9Z,12Z)/22:6(4Z,7Z,10Z,13Z,16Z,19Z)/20:5(5Z,8Z,11Z,14Z,17Z)); TG(18:2(9Z,12Z)/22:6(4Z,7Z,10Z,13Z,16Z,19Z)/22:5(7Z,10Z,13Z,16Z,19Z)); TG(18:2(9Z,12Z)/22:6(4Z,7Z,10Z,13Z,16Z,19Z)/22:6(4Z,7Z,10Z,13Z,16Z,19Z)); TG(18:2(9Z,12Z)/22:6(4Z,7Z,10Z,13Z,16Z,19Z)/O-18:0); TG(18:2(9Z,12Z)/O-18:0/18:2(9Z,12Z)); TG(18:2(9Z,12Z)/O-18:0/18:3(6Z,9Z,12Z)); TG(18:2(9Z,12Z)/O-18:0/20:2n6); TG(18:2(9Z,12Z)/O-18:0/20:3n6); TG(18:2(9Z,12Z)/O-18:0/20:4(5Z,8Z,11Z,14Z)); TG(18:2(9Z,12Z)/O-18:0/22:2(13Z,16Z)); TG(18:2(9Z,12Z)/O-18:0/22:4(7Z,10Z,13Z,16Z)); TG(18:2(9Z,12Z)/O-18:0/22:5(4Z,7Z,10Z,13Z,16Z)); TG(18:2(9Z,12Z)/O-18:0/18:3(9Z,12Z,15Z)); TG(18:2(9Z,12Z)/O-18:0/18:4(6Z,9Z,12Z,15Z)); TG(18:2(9Z,12Z)/O-18:0/20:4(8Z,11Z,14Z,17Z)); TG(18:2(9Z,12Z)/O-18:0/20:5(5Z,8Z,11Z,14Z,17Z)); TG(18:2(9Z,12Z)/O-18:0/22:5(7Z,10Z,13Z,16Z,19Z)); TG(18:2(9Z,12Z)/O-18:0/22:6(4Z,7Z,10Z,13Z,16Z,19Z)); TG(18:3(6Z,9Z,12Z)/14:0/18:3(6Z,9Z,12Z)); TG(18:3(6Z,9Z,12Z)/14:0/20:2n6); TG(18:3(6Z,9Z,12Z)/14:0/20:3n6); TG(18:3(6Z,9Z,12Z)/14:0/20:4(5Z,8Z,11Z,14Z)); TG(18:3(6Z,9Z,12Z)/14:0/22:2(13Z,16Z)); TG(18:3(6Z,9Z,12Z)/14:0/22:4(7Z,10Z,13Z,16Z)); TG(18:3(6Z,9Z,12Z)/14:0/22:5(4Z,7Z,10Z,13Z,16Z)); TG(18:3(6Z,9Z,12Z)/14:0/18:3(9Z,12Z,15Z)); TG(18:3(6Z,9Z,12Z)/14:0/18:4(6Z,9Z,12Z,15Z)); TG(18:3(6Z,9Z,12Z)/14:0/20:4(8Z,11Z,14Z,17Z)); TG(18:3(6Z,9Z,12Z)/14:0/20:5(5Z,8Z,11Z,14Z,17Z)); TG(18:3(6Z,9Z,12Z)/14:0/22:5(7Z,10Z,13Z,16Z,19Z)); TG(18:3(6Z,9Z,12Z)/14:0/22:6(4Z,7Z,10Z,13Z,16Z,19Z)); TG(18:3(6Z,9Z,12Z)/14:0/O-18:0); TG(18:3(6Z,9Z,12Z)/15:0/18:3(6Z,9Z,12Z)); TG(18:3(6Z,9Z,12Z)/15:0/20:2n6); TG(18:3(6Z,9Z,12Z)/15:0/20:3n6); TG(18:3(6Z,9Z,12Z)/15:0/20:4(5Z,8Z,11Z,14Z)); TG(18:3(6Z,9Z,12Z)/15:0/22:2(13Z,16Z)); TG(18:3(6Z,9Z,12Z)/15:0/22:4(7Z,10Z,13Z,16Z)); TG(18:3(6Z,9Z,12Z)/15:0/22:5(4Z,7Z,10Z,13Z,16Z)); TG(18:3(6Z,9Z,12Z)/15:0/18:3(9Z,12Z,15Z)); TG(18:3(6Z,9Z,12Z)/15:0/18:4(6Z,9Z,12Z,15Z)); TG(18:3(6Z,9Z,12Z)/15:0/20:4(8Z,11Z,14Z,17Z)); TG(18:3(6Z,9Z,12Z)/15:0/20:5(5Z,8Z,11Z,14Z,17Z)); TG(18:3(6Z,9Z,12Z)/15:0/22:5(7Z,10Z,13Z,16Z,19Z)); TG(18:3(6Z,9Z,12Z)/15:0/22:6(4Z,7Z,10Z,13Z,16Z,19Z)); TG(18:3(6Z,9Z,12Z)/15:0/O-18:0); TG(18:3(6Z,9Z,12Z)/16:0/18:3(6Z,9Z,12Z)); TG(18:3(6Z,9Z,12Z)/16:0/20:2n6); TG(18:3(6Z,9Z,12Z)/16:0/20:3n6); TG(18:3(6Z,9Z,12Z)/16:0/20:4(5Z,8Z,11Z,14Z)); TG(18:3(6Z,9Z,12Z)/16:0/22:2(13Z,16Z)); TG(18:3(6Z,9Z,12Z)/16:0/22:4(7Z,10Z,13Z,16Z)); TG(18:3(6Z,9Z,12Z)/16:0/22:5(4Z,7Z,10Z,13Z,16Z)); TG(18:3(6Z,9Z,12Z)/16:0/18:3(9Z,12Z,15Z)); TG(18:3(6Z,9Z,12Z)/16:0/18:4(6Z,9Z,12Z,15Z)); TG(18:3(6Z,9Z,12Z)/16:0/20:4(8Z,11Z,14Z,17Z)); TG(18:3(6Z,9Z,12Z)/16:0/20:5(5Z,8Z,11Z,14Z,17Z)); TG(18:3(6Z,9Z,12Z)/16:0/22:5(7Z,10Z,13Z,16Z,19Z)); TG(18:3(6Z,9Z,12Z)/16:0/22:6(4Z,7Z,10Z,13Z,16Z,19Z)); TG(18:3(6Z,9Z,12Z)/16:0/O-18:0); TG(18:3(6Z,9Z,12Z)/18:0/18:3(6Z,9Z,12Z)); TG(18:3(6Z,9Z,12Z)/18:0/20:2n6); TG(18:3(6Z,9Z,12Z)/18:0/20:3n6); TG(18:3(6Z,9Z,12Z)/18:0/20:4(5Z,8Z,11Z,14Z)); TG(18:3(6Z,9Z,12Z)/18:0/22:2(13Z,16Z)); TG(18:3(6Z,9Z,12Z)/18:0/22:4(7Z,10Z,13Z,16Z)); TG(18:3(6Z,9Z,12Z)/18:0/22:5(4Z,7Z,10Z,13Z,16Z)); TG(18:3(6Z,9Z,12Z)/18:0/18:3(9Z,12Z,15Z)); TG(18:3(6Z,9Z,12Z)/18:0/18:4(6Z,9Z,12Z,15Z)); TG(18:3(6Z,9Z,12Z)/18:0/20:4(8Z,11Z,14Z,17Z)); TG(18:3(6Z,9Z,12Z)/18:0/20:5(5Z,8Z,11Z,14Z,17Z)); TG(18:3(6Z,9Z,12Z)/18:0/22:5(7Z,10Z,13Z,16Z,19Z)); TG(18:3(6Z,9Z,12Z)/18:0/22:6(4Z,7Z,10Z,13Z,16Z,19Z)); TG(18:3(6Z,9Z,12Z)/18:0/O-18:0); TG(18:3(6Z,9Z,12Z)/20:0/18:3(6Z,9Z,12Z)); TG(18:3(6Z,9Z,12Z)/20:0/20:2n6); TG(18:3(6Z,9Z,12Z)/20:0/20:3n6); TG(18:3(6Z,9Z,12Z)/20:0/20:4(5Z,8Z,11Z,14Z)); TG(18:3(6Z,9Z,12Z)/20:0/22:2(13Z,16Z)); TG(18:3(6Z,9Z,12Z)/20:0/22:4(7Z,10Z,13Z,16Z)); TG(18:3(6Z,9Z,12Z)/20:0/22:5(4Z,7Z,10Z,13Z,16Z)); TG(18:3(6Z,9Z,12Z)/20:0/18:3(9Z,12Z,15Z)); TG(18:3(6Z,9Z,12Z)/20:0/18:4(6Z,9Z,12Z,15Z)); TG(18:3(6Z,9Z,12Z)/20:0/20:4(8Z,11Z,14Z,17Z)); TG(18:3(6Z,9Z,12Z)/20:0/20:5(5Z,8Z,11Z,14Z,17Z)); TG(18:3(6Z,9Z,12Z)/20:0/22:5(7Z,10Z,13Z,16Z,19Z)); TG(18:3(6Z,9Z,12Z)/20:0/22:6(4Z,7Z,10Z,13Z,16Z,19Z)); TG(18:3(6Z,9Z,12Z)/20:0/O-18:0); TG(18:3(6Z,9Z,12Z)/22:0/18:3(6Z,9Z,12Z)); TG(18:3(6Z,9Z,12Z)/22:0/20:2n6); TG(18:3(6Z,9Z,12Z)/22:0/20:3n6); TG(18:3(6Z,9Z,12Z)/22:0/20:4(5Z,8Z,11Z,14Z)); TG(18:3(6Z,9Z,12Z)/22:0/22:2(13Z,16Z))